One subsystem of KBase model GCF_001305595.1, a genome-scale metabolic model of Azospirillum thiophilum: 4 reactions and 3 genes.
The model file names no subsystems; reactions are grouped by the subsystem or pathway that their identifiers have in BiGG, VMH, KEGG or MetaCyc, so a group may be only a fragment of its pathway.

1. rxn04713, EC 2.8.3.-
   Succinyl-CoA + Naphthyl-2-methyl-succinic acid <=> Succinate + Naphthyl-2-methyl-succinyl-CoA  (cytosol)
   Genes: AL072_RS21860 and AL072_RS23380

2. salicylate,NADH:oxygen oxidoreductase (1-hydroxylating,decarboxylating), EC 1.14.13.1
   NADH + O2 + 2 H+ + 3-Methylsalicylate => H2O + NAD + CO2 + 3-Methylcatechol  (cytosol)
   Genes: AL072_RS30660

3. salicylate,NADH:oxygen oxidoreductase (1-hydroxylating,decarboxylating), EC 1.14.13.1
   NADH + O2 + 2 H+ + m-Cresotic acid => H2O + NAD + CO2 + 4-Methylcatechol  (cytosol)
   Genes: AL072_RS30660

4. salicylate,NADH:oxygen oxidoreductase (1-hydroxylating,decarboxylating), EC 1.14.13.1
   NADH + O2 + 2 H+ + 4-Hydroxymethylsalicylate => H2O + NAD + CO2 + 4-Hydroxymethylcatechol  (cytosol)
   Genes: AL072_RS30660

Genes: AL072_RS21860, AL072_RS23380, AL072_RS30660

Subsystem: Naphthalene degradation